A KEGG organism pathway
Organism: Cutibacterium acnes KCOM 1861 (= ChDC B594) (Prokaryotes > Bacteria > Actinomycetota > Cutibacterium)
Derived from the reference map by orthology, which does not show that the pathway is active here.

## Reaction sequence 1
1. L-Glutamate => L-Glutamyl 5-phosphate. ATP + L-Glutamate <=> ADP + L-Glutamyl 5-phosphate (R00239, EC 2.7.2.11). Catalysed by glutamate 5-kinase: RN83_04705.
2. L-Glutamyl 5-phosphate => L-Glutamate 5-semialdehyde. L-Glutamate 5-semialdehyde + Orthophosphate + NADP+ <=> L-Glutamyl 5-phosphate + NADPH + H+ (R03313, EC 1.2.1.41). Catalysed by glutamate-5-semialdehyde dehydrogenase: proA (RN83_04710).
3. L-Glutamate 5-semialdehyde <=> (S)-1-Pyrroline-5-carboxylate. L-Glutamate 5-semialdehyde <=> (S)-1-Pyrroline-5-carboxylate + H2O (R03314). Non-enzymatic.
4. (S)-1-Pyrroline-5-carboxylate <=> L-Proline. L-Proline + NADP+ <=> (S)-1-Pyrroline-5-carboxylate + NADPH + H+ (R01251, EC 1.5.1.2). Catalysed by pyrroline-5-carboxylate reductase: RN83_02065.

## Reaction sequence 2
1. L-Proline => (S)-1-Pyrroline-5-carboxylate. L-Proline + Quinone <=> (S)-1-Pyrroline-5-carboxylate + Hydroquinone (R01253, EC 1.5.5.2). Catalysed by proline dehydrogenase: RN83_02050; RHH-type transcriptional regulator, proline utilization regulon repressor / proline dehydrogenase / delta 1-pyrroline-5-carboxylate dehydrogenase: RN83_03625.
2. (S)-1-Pyrroline-5-carboxylate <=> L-Glutamate 5-semialdehyde. L-Glutamate 5-semialdehyde <=> (S)-1-Pyrroline-5-carboxylate + H2O (R03314). Non-enzymatic.
3. L-Glutamate 5-semialdehyde => L-Glutamate. L-Glutamate 5-semialdehyde + NADP+ + H2O <=> L-Glutamate + NADPH + H+ (R13148, EC 1.2.1.88). Catalysed by RHH-type transcriptional regulator, proline utilization regulon repressor / proline dehydrogenase / delta 1-pyrroline-5-carboxylate dehydrogenase: RN83_03625.

## Further reactions
  N-Acetylputrescine => N4-Acetylaminobutanal. N-Acetylputrescine + H2O + Oxygen <=> N4-Acetylaminobutanal + Ammonia + Hydrogen peroxide (R04025, EC 1.4.3.4). Catalysed by monoamine oxidase: RN83_01735.
  L-Arginine <=> Guanidinoacetate. L-Arginine + Glycine <=> L-Ornithine + Guanidinoacetate (R00565, EC 2.1.4.1). Catalysed by glycine amidinotransferase: RN83_03680.
  (S)-1-Pyrroline-5-carboxylate <=> L-Proline. L-Proline + NAD+ <=> (S)-1-Pyrroline-5-carboxylate + NADH + H+ (R01248, EC 1.5.1.2). Catalysed by pyrroline-5-carboxylate reductase: RN83_02065.
  4-Guanidinobutanamide => 4-Guanidinobutanoate. 4-Guanidinobutanamide + H2O <=> 4-Guanidinobutanoate + Ammonia (R03180, EC 3.5.1.4). Catalysed by amidase: RN83_10570.
  4-Aminobutanoate => 4-Guanidinobutanoate. L-Arginine + 4-Aminobutanoate <=> L-Ornithine + 4-Guanidinobutanoate (R01989, EC 2.1.4.1). Catalysed by glycine amidinotransferase: RN83_03680.
  L-Glutamate 5-semialdehyde => L-Glutamate. L-Glutamate 5-semialdehyde + NAD+ + H2O <=> L-Glutamate + NADH + H+ (R00245, EC 1.2.1.88). Catalysed by RHH-type transcriptional regulator, proline utilization regulon repressor / proline dehydrogenase / delta 1-pyrroline-5-carboxylate dehydrogenase: RN83_03625.
  (S)-1-Pyrroline-5-carboxylate => L-Glutamate. (S)-1-Pyrroline-5-carboxylate + NAD+ + 2 H2O <=> L-Glutamate + NADH + H+ (R00707, EC 1.2.1.88). Catalysed by RHH-type transcriptional regulator, proline utilization regulon repressor / proline dehydrogenase / delta 1-pyrroline-5-carboxylate dehydrogenase: RN83_03625.
  L-1-Pyrroline-3-hydroxy-5-carboxylate => Hydroxyproline. Hydroxyproline + NAD+ <=> L-1-Pyrroline-3-hydroxy-5-carboxylate + NADH + H+ (R03291, EC 1.5.1.2). Catalysed by pyrroline-5-carboxylate reductase: RN83_02065.
  L-1-Pyrroline-3-hydroxy-5-carboxylate => Hydroxyproline. Hydroxyproline + NADP+ <=> L-1-Pyrroline-3-hydroxy-5-carboxylate + NADPH + H+ (R03293, EC 1.5.1.2). Catalysed by pyrroline-5-carboxylate reductase: RN83_02065.
  L-4-Hydroxyglutamate semialdehyde => L-erythro-4-Hydroxyglutamate. L-erythro-4-Hydroxyglutamate + NADH + H+ <=> L-4-Hydroxyglutamate semialdehyde + NAD+ + H2O (R05051, EC 1.2.1.88). Catalysed by RHH-type transcriptional regulator, proline utilization regulon repressor / proline dehydrogenase / delta 1-pyrroline-5-carboxylate dehydrogenase: RN83_03625.
  L-1-Pyrroline-3-hydroxy-5-carboxylate => L-erythro-4-Hydroxyglutamate. L-1-Pyrroline-3-hydroxy-5-carboxylate + NAD+ + 2 H2O <=> L-erythro-4-Hydroxyglutamate + NADH + H+ (R04444, EC 1.2.1.88). Catalysed by RHH-type transcriptional regulator, proline utilization regulon repressor / proline dehydrogenase / delta 1-pyrroline-5-carboxylate dehydrogenase: RN83_03625.
  L-1-Pyrroline-3-hydroxy-5-carboxylate => L-erythro-4-Hydroxyglutamate. L-1-Pyrroline-3-hydroxy-5-carboxylate + NADP+ + 2 H2O <=> L-erythro-4-Hydroxyglutamate + NADPH + H+ (R04445, EC 1.2.1.88). Catalysed by RHH-type transcriptional regulator, proline utilization regulon repressor / proline dehydrogenase / delta 1-pyrroline-5-carboxylate dehydrogenase: RN83_03625.
  D-Proline => 5-Aminopentanoate. 5-Aminopentanoate <=> D-Proline (R02825, EC 1.4.1.12). Catalysed by 2,4-diaminopentanoate dehydrogenase: RN83_00010.
  Peptide => L-Proline. Peptide + H2O <=> L-Proline + Peptide (R00135, EC 3.4.11.5). Catalysed by proline iminopeptidase: RN83_05015.

The pathway described above: Arginine and proline metabolism - Cutibacterium acnes KCOM 1861 (= ChDC B594)
KEGG pathway cacn00330
Class: Metabolism > Amino acid metabolism

## Modules complete in this genome
  Proline biosynthesis, glutamate => proline (M00015)
  Proline degradation, proline => glutamate (M00970)
